Organism: Homo sapiens
Category: Metabolic

Summary:
A triglyceride (TG, triacylglycerol, TAG, or triacylglyceride) is an ester derived from glycerol and three fatty acids. Triglycerides are the main constituents of body fat in humans and other animals, as well as vegetable fat. They are also present in the blood to enable the bidirectional transference of adipose fat and blood glucose from the liver, and are a major component of human skin oils. (Wikipedia) De novo biosynthesis of triglycerides is also known as the phosphatidic acid pathway, and it is mainly associated with the liver and adipose tissue. All membrane-localized enzymes are coloured dark green in the image. First, dihydroxyacetone phosphate (or glycerone phosphate) from glycolysis is used by the cytosolic enzyme glycerol-3-phosphate dehydrogenase [NAD(+)] to synthesize sn-glycerol 3-phosphate. Second, the mitochondrial outer membrane enzyme glycerol-3-phosphate acyltransferase esterifies an acyl-group to the sn-1 position of sn-glycerol 3-phosphate to form 1-acyl-sn-glycerol 3-phosphate (lysophosphatidic acid or LPA). The next three steps are localized to the endoplasmic reticulum membrane. The enzyme 1-acyl-sn-glycerol-3-phosphate acyltransferase converts LPA into phosphatidic acid (1,2-diacyl-sn-glycerol 3-phosphate) by esterifying an acyl-group to the sn-2 position of the glycerol backbone. Next, magnesium-dependent phosphatidate phosphatase catalyzes the conversion of phosphatidic acid into diacylglycerol. Last, the enzyme diacylglycerol O-acyltransferase synthesizes triacylglycerol from diacylglycerol and a fatty acyl-CoA.

Steps:
1. NADH + Dihydroxyacetone phosphate + Hydrogen Ion => NAD + Glycerol 3-phosphate; catalyst: Glycerol-3-phosphate dehydrogenase [NAD(+)], cytoplasmic (GPD1)
2. Anteisoheneicosanoyl-CoA + Glycerol 3-phosphate => Coenzyme A + LPA(a-21:0/0:0); catalyst: Glycerol-3-phosphate acyltransferase 1, mitochondrial (GPAM)
3. Isododecanoyl-CoA + LPA(a-21:0/0:0) => Coenzyme A + PA(a-21:0/i-12:0); catalyst: 1-acyl-sn-glycerol-3-phosphate acyltransferase alpha (AGPAT1)
4. Water + PA(a-21:0/i-12:0) => DG(a-21:0/i-12:0/0:0) + Phosphate; catalyst: Phosphatidate phosphatase LPIN1 (LPIN1)
5. DG(a-21:0/i-12:0/0:0) + Isooctadecanoyl-CoA => Coenzyme A + TG(a-21:0/i-12:0/i-18:0); catalyst: Diacylglycerol O-acyltransferase 1 (DGAT1)

Linked pathways:
Glycolysis via Dihydroxyacetone phosphate

Proteins:
Glycerol-3-phosphate acyltransferase 1, mitochondrial (GPAM, Q9HCL2); Glycerol-3-phosphate dehydrogenase [NAD(+)], cytoplasmic (GPD1, P21695); 1-acyl-sn-glycerol-3-phosphate acyltransferase alpha (AGPAT1, Q99943); Diacylglycerol O-acyltransferase 1 (DGAT1, O75907); Phosphatidate phosphatase LPIN1 (LPIN1, Q14693)

Metabolites:
Anteisoheneicosanoyl-CoA; Coenzyme A; DG(a-21:0/i-12:0/0:0); Dihydroxyacetone phosphate; Glycerol 3-phosphate; Hydrogen Ion; Isododecanoyl-CoA; Isooctadecanoyl-CoA; LPA(a-21:0/0:0); NAD; NADH; PA(a-21:0/i-12:0); Phosphate; TG(a-21:0/i-12:0/i-18:0); Water

References:
PMID 18238778, PMID 21873652, PMID 16214399, PMID 8944226, PMID 24549054, PMID 7772607, PMID 14702039, PMID 17974005

Pathway: De Novo Triacylglycerol Biosynthesis TG(a-21:0/i-12:0/i-18:0) (SMP0038410, PW039314)